One subsystem of Lactobacillus helveticus H9 (Tjmoutinho/Lactobacillus), a genome-scale metabolic model of Lactobacillus helveticus H9: 8 reactions and 9 genes.
The model file names no subsystems; reactions are grouped by the subsystem or pathway that their identifiers have in BiGG, VMH, KEGG or MetaCyc, so a group may be only a fragment of its pathway.

1. L-ornithine carboxy-lyase (putrescine-forming), EC 4.1.1.17
   Ornithine + H+ → CO2 + Putrescine  (cytosol)
   Genes: (767456_._3_._peg_._1066 or 767456_._3_._peg_._1801) or 767456_._3_._peg_._891

2. L-glutamate 5-semialdehyde dehydratase (spontaneous)
   L-Glutamate5-semialdehyde → H2O + H+ + 1-Pyrroline-5-carboxylate  (cytosol)

3. gamma-glutamyl-gamma aminobutyric acid dehydrogenase, EC 1.2.1.-
   H2O + NADP + gamma-glutamyl-gamma-butyraldehyde → NADPH + 2 H+ + gamma-Glutamyl-GABA  (cytosol)
   Genes: 767456_._3_._peg_._897

4. L-Arginine iminohydrolase, EC 3.5.3.6
   H2O + L-Arginine → NH3 + Citrulline  (cytosol)
   Genes: (767456_._3_._peg_._1295 or 767456_._3_._peg_._1296 or 767456_._3_._peg_._1297) or (767456_._3_._peg_._1295 or 767456_._3_._peg_._1296 or 767456_._3_._peg_._1297)

5. 4-aminobutanal:NAD+ 1-oxidoreductase, EC 1.2.1.-, 1.2.1.19, 1.2.1.3
   H2O + NAD + 4-Aminobutanal → NADH + 2 H+ + GABA  (cytosol)
   Genes: 767456_._3_._peg_._897

6. rxn05126, EC 1.2.1.-
   H2O + NAD + gamma-glutamyl-gamma-butyraldehyde → NADH + 2 H+ + gamma-Glutamyl-GABA  (cytosol)
   Genes: 767456_._3_._peg_._897

7. N2-succinyl-L-arginine iminohydrolase (decarboxylating), EC 2.6.1.69, 3.5.3.23
   2 H2O + 2 H+ + N2-Succinyl-L-arginine → CO2 + 2 NH3 + N2-Succinyl-L-ornithine  (cytosol)
   Genes: 767456_._3_._peg_._1295 or 767456_._3_._peg_._1296 or 767456_._3_._peg_._1297

8. Carbamoyl-phosphate:L-ornithine carbamoyltransferase, EC 2.1.3.3
   Ornithine + Carbamoylphosphate → Phosphate + H+ + Citrulline  (cytosol)
   Genes: 767456_._3_._peg_._1292 or 767456_._3_._peg_._1293

Subsystem: Arginine and proline metabolism